# Cardiolipin Biosynthesis CL(18:2(9Z,12Z)/20:0/20:3(5Z,8Z,11Z)/20:4(8Z,11Z,14Z,17Z)) (SMP0085370, PW086388)

Organism: Caenorhabditis elegans
Category: Metabolite Pathway / Metabolic

## Description
Cardiolipin (CL) is an important component of the inner mitochondrial membrane where it constitutes about 20% of the total lipid composition. It is essential for the optimal function of numerous enzymes that are involved in mitochondrial energy metabolism (Wikipedia). Cardiolipin biosynthesis occurs mainly in the mitochondria, but there also exists an alternative synthesis route for CDP-diacylglycerol that takes place in the endoplasmic reticulum. This second route may supplement this pathway. All membrane-localized enzymes are coloured dark green in the image. First, dihydroxyacetone phosphate (or glycerone phosphate) from glycolysis is used by the cytosolic enzyme glycerol-3-phosphate dehydrogenase [NAD(+)] to synthesize sn-glycerol 3-phosphate. Second, the mitochondrial outer membrane enzyme glycerol-3-phosphate acyltransferase esterifies an acyl-group to the sn-1 position of sn-glycerol 3-phosphate to form 1-acyl-sn-glycerol 3-phosphate (lysophosphatidic acid or LPA). Third, the enzyme 1-acyl-sn-glycerol-3-phosphate acyltransferase converts LPA into phosphatidic acid (PA or 1,2-diacyl-sn-glycerol 3-phosphate) by esterifying an acyl-group to the sn-2 position of the glycerol backbone. PA is then transferred to the inner mitochondrial membrane to continue cardiolipin synthesis. Fourth, magnesium-dependent phosphatidate cytidylyltransferase catalyzes the conversion of PA into CDP-diacylglycerol. Fifth, CDP-diacylglycerol--glycerol-3-phosphate 3-phosphatidyltransferase synthesizes phosphatidylglycerophosphate (PGP). Sixth, phosphatidylglycerophosphatase and protein-tyrosine phosphatase dephosphorylates PGP to form phosphatidylglycerol (PG). Last, cardiolipin synthase catalyzes the synthesis of cardiolipin by transferring a phosphatidyl group from a second CDP-diacylglycerol to PG.

## Steps
1. NADH + Dihydroxyacetone phosphate + Hydrogen Ion => NAD + Glycerol 3-phosphate; catalysed by Glycerol-3-phosphate dehydrogenase [NAD(+)], cytoplasmic (gpdh-2)
2. Linoleoyl-CoA + Glycerol 3-phosphate => Coenzyme A + LPA(18:2(9Z,12Z)/0:0); catalysed by Probable glycerol-3-phosphate acyltransferase, mitochondrial (acl-6)
3. Eicosanoyl-CoA + LPA(18:2(9Z,12Z)/0:0) => Coenzyme A + PA(18:2(9Z,12Z)/20:0); catalysed by Putative 1-acyl-sn-glycerol-3-phosphate acyltransferase acl-1 (acl-1)
4. Transport: PA(18:2(9Z,12Z)/20:0) [Mitochondrial Outer Membrane] => PA(18:2(9Z,12Z)/20:0) [Mitochondrial Inner Membrane]
5. PA(18:2(9Z,12Z)/20:0) + Cytidine triphosphate => CDP-DG(18:2(9Z,12Z)/20:0) + Pyrophosphate; catalysed by Phosphatidate cytidylyltransferase (cdgs-1); EC 2.7.7.41
6. CDP-DG(18:2(9Z,12Z)/20:0) + Glycerol 3-phosphate => PGP(18:2(9Z,12Z)/20:0) + Cytidine monophosphate; catalysed by CDP-diacylglycerol--glycerol-3-phosphate 3-phosphatidyltransferase (pgs-1); EC 2.7.8.5
7. PGP(18:2(9Z,12Z)/20:0) + Water => PG(18:2(9Z,12Z)/20:0) + Phosphate; catalysed by Uncharacterized protein (F13D11.3)
8. CDP-DG(20:3(5Z,8Z,11Z)/20:4(8Z,11Z,14Z,17Z)) + PG(18:2(9Z,12Z)/20:0) => Cytidine monophosphate + CL(18:2(9Z,12Z)/20:0/20:3(5Z,8Z,11Z)/20:4(8Z,11Z,14Z,17Z)); catalysed by Probable cardiolipin synthase (CMP-forming) (crls-1)

## Linked pathways
Glycolysis via Dihydroxyacetone phosphate

## Proteins
Probable glycerol-3-phosphate dehydrogenase 2 (gpdh-2, P34517); Probable cardiolipin synthase (CMP-forming) (crls-1, O01916); Uncharacterized protein (F13D11.3, Q19388); CDP-diacylglycerol--glycerol-3-phosphate 3-phosphatidyltransferase (pgs-1, Q9BL79); Phosphatidate cytidylyltransferase (cdgs-1, P53439); Putative 1-acyl-sn-glycerol-3-phosphate acyltransferase acl-1 (acl-1, Q93841); Probable glycerol-3-phosphate acyltransferase, mitochondrial (acl-6, Q22949)

## Metabolites
CDP-DG(18:2(9Z,12Z)/20:0); CDP-DG(20:3(5Z,8Z,11Z)/20:4(8Z,11Z,14Z,17Z)); CL(18:2(9Z,12Z)/20:0/20:3(5Z,8Z,11Z)/20:4(8Z,11Z,14Z,17Z)); Coenzyme A; Cytidine monophosphate; Cytidine triphosphate; Dihydroxyacetone phosphate; Eicosanoyl-CoA; Glycerol 3-phosphate; Hydrogen Ion; LPA(18:2(9Z,12Z)/0:0); Linoleoyl-CoA; NAD; NADH; PA(18:2(9Z,12Z)/20:0); PG(18:2(9Z,12Z)/20:0); PGP(18:2(9Z,12Z)/20:0); Phosphate; Pyrophosphate; Water

## References
PMID 22409430, PMID 28978773, PMID 26121959, PMID 7906398, PMID 9851916, PMID 24449268